Transport in Citrobacter koseri
Subsystem of Citrobacter koseri ATCC BAA-895 (cgj-tang/MAMBO_MCMC_run), a genome-scale metabolic model of Citrobacter koseri. It holds 89 reactions and 183 genes.
The model file names no subsystems; reactions are grouped by the subsystem or pathway that their identifiers have in BiGG, VMH, KEGG or MetaCyc, so a group may be only a fragment of its pathway.

- N-acetyl-D-glucosamine [extracellular] + Phosphoenolpyruvate [cytosol] → N-acetyl-D-glucosamine 6-phosphate(2-) [cytosol] + pyruvate [cytosol]. N-Acetyl-D-glucosamine transport via PEP:Pyr PTS (EC 2.7.1.69), encoded by 6666666.58943.peg.2133 [g66] and (6666666.58943.peg.327 [g67] or 6666666.58943.peg.357 [g68] or 6666666.58943.peg.2623 [g69]) and 6666666.58943.peg.2133 [g66].
- Adenosylcobalamin [extracellular] + ATP [cytosol] + H2O [cytosol] → Adenosylcobalamin [cytosol] + ADP [cytosol] + H+ [cytosol] + phosphate [cytosol]. Adenosylcobalamin transport via ABC system, encoded by 6666666.58943.peg.1500 [g113] and (6666666.58943.peg.1503 [g114] or 6666666.58943.peg.1049 [g115]) and 6666666.58943.peg.2766 [g116].
- Arbutin [extracellular] + Phosphoenolpyruvate [cytosol] → Arbutin 6-phosphate [cytosol] + pyruvate [cytosol]. arbutin transport via PEP:Pyr PTS, encoded by 6666666.58943.peg.327 [g67] or 6666666.58943.peg.357 [g68] or 6666666.58943.peg.2623 [g69].
- L-arabinose [extracellular] + ATP [cytosol] + H2O [cytosol] → ADP [cytosol] + L-arabinose [cytosol] + H+ [cytosol] + phosphate [cytosol]. L-arabinose transport via ABC system (EC 3.6.3.17), encoded by 6666666.58943.peg.917 [g181] or 6666666.58943.peg.916 [g182] or 6666666.58943.peg.915 [g183].
- L-arabinose [extracellular] + H+ [extracellular] ⇌ L-arabinose [cytosol] + H+ [cytosol]. L-arabinose transport via proton symport, encoded by 6666666.58943.peg.3714 [g184].
- L-asparagine [extracellular] + H+ [extracellular] ⇌ L-asparagine [cytosol] + H+ [cytosol]. L-asparagine reversible transport via proton symport, no gene assigned.
- L-aspartate(1-) [extracellular] + ATP [cytosol] + H2O [cytosol] → ADP [cytosol] + L-aspartate(1-) [cytosol] + H+ [cytosol] + phosphate [cytosol]. L-aspartate transport via ABC system (EC 3.6.3.21), encoded by 6666666.58943.peg.2149 [g207] and (6666666.58943.peg.4031 [g208] or 6666666.58943.peg.1462 [g209] or 6666666.58943.peg.2147 [g210]) and (6666666.58943.peg.2146 [g211] or 6666666.58943.peg.4030 [g212]) and (6666666.58943.peg.4032 [g213] or 6666666.58943.peg.2148 [g214]).
- ATP [cytosol] + Cob(II)alamin [extracellular] + H2O [cytosol] → ADP [cytosol] + Cob(II)alamin [cytosol] + H+ [cytosol] + phosphate [cytosol]. Cob(II)alamin transport via ABC system, encoded by 6666666.58943.peg.1500 [g113] and (6666666.58943.peg.1503 [g114] or 6666666.58943.peg.1049 [g115]) and 6666666.58943.peg.2766 [g116].
- ATP [cytosol] + Cadmium [cytosol] + H2O [cytosol] → ADP [cytosol] + Cadmium [extracellular] + H+ [cytosol] + phosphate [cytosol]. cadmium transport out via ABC system (EC 3.6.3.3, 3.6.3.46), encoded by 6666666.58943.peg.2289 [g253] or 6666666.58943.peg.4213 [g254].
- Co2+ [cytosol] ⇌ Co2+ [extracellular]. cobalt transport in/out via permease (no H+), encoded by 6666666.58943.peg.133 [g278].
- ATP [cytosol] + L-Carnitine [extracellular] + H2O [cytosol] → ADP [cytosol] + L-Carnitine [cytosol] + H+ [cytosol] + phosphate [cytosol]. L-carnitine transport via ABC system, no gene assigned.
- D-alanine [extracellular] + H+ [extracellular] ⇌ D-alanine [cytosol] + H+ [cytosol]. D-alanine transport via proton symport (EC 2.7.1.107), encoded by 6666666.58943.peg.3130 [g319] or 6666666.58943.peg.3130 [g319].
- ATP [cytosol] + Fe2+ [extracellular] + H2O [cytosol] → ADP [cytosol] + Fe2+ [cytosol] + H+ [cytosol] + phosphate [cytosol]. iron (II) transport via ABC system, encoded by 6666666.58943.peg.4158 [g445].
- ATP [cytosol] + Fe3+ [extracellular] + H2O [cytosol] → ADP [cytosol] + Fe3+ [cytosol] + H+ [cytosol] + phosphate [cytosol]. iron (III) transport via ABC system (EC 3.6.3.30), no gene assigned.
- ATP [cytosol] + Ferrichrome [extracellular] + H2O [cytosol] → ADP [cytosol] + Ferrichrome [cytosol] + H+ [cytosol] + phosphate [cytosol]. Ferrichrome transport via ABC module, encoded by 6666666.58943.peg.2773 [g446] and 6666666.58943.peg.2775 [g447] and 6666666.58943.peg.2774 [g448].
- ATP [cytosol] + 2 Citrate [extracellular] + Fe3+ [extracellular] + H2O [cytosol] → ADP [cytosol] + 2 Citrate [cytosol] + Fe3+ [cytosol] + H+ [cytosol] + phosphate [cytosol]. iron (III) dicitrate transport via ABC system, encoded by 6666666.58943.peg.3312 [g449] or 6666666.58943.peg.2052 [g450] or 6666666.58943.peg.735 [g451] or 6666666.58943.peg.3314 [g452] or 6666666.58943.peg.3315 [g453].
- D-Fructose [extracellular] + Phosphoenolpyruvate [cytosol] → D-Fructose 1-phosphate [cytosol] + pyruvate [cytosol]. D-fructose transport via PEP:Pyr PTS, encoded by (6666666.58943.peg.327 [g67] or 6666666.58943.peg.357 [g68] or 6666666.58943.peg.2623 [g69]) and (6666666.58943.peg.540 [g469] or 6666666.58943.peg.2622 [g470]) and 6666666.58943.peg.540 [g469] and 6666666.58943.peg.538 [g471].
- D-Glucose 6-phosphate [extracellular] + 2 phosphate [cytosol] ⇌ D-Glucose 6-phosphate [cytosol] + 2 phosphate [extracellular]. Glucose-6-phosphate transport via phosphate antiport, encoded by 6666666.58943.peg.5 [g418].
- galactitol [extracellular] + Phosphoenolpyruvate [cytosol] → Galactitol 1-phosphate [cytosol] + pyruvate [cytosol]. Galactitol transport via PEP:Pyr PTS, encoded by 6666666.58943.peg.327 [g67] or 6666666.58943.peg.357 [g68] or 6666666.58943.peg.2623 [g69].
- D-Galacturonate [cytosol] + H+ [cytosol] ⇌ D-Galacturonate [extracellular] + H+ [extracellular]. galacturonate transport in via proton symport, encoded by 6666666.58943.peg.1973 [g506] or 6666666.58943.peg.3872 [g507].
- ATP [cytosol] + D-Galactose [extracellular] + H2O [cytosol] → ADP [cytosol] + D-Galactose [cytosol] + H+ [cytosol] + phosphate [cytosol]. D-galactose transport via ABC system (EC 3.6.3.17), encoded by 6666666.58943.peg.562 [g508] and 6666666.58943.peg.561 [g509] and 6666666.58943.peg.560 [g510].
- D-Glucosamine [extracellular] + Phosphoenolpyruvate [cytosol] → D-Glucosamine 6-phosphate [cytosol] + pyruvate [cytosol]. D-glucosamine transport via PEP:Pyr PTS, encoded by 6666666.58943.peg.327 [g67] or 6666666.58943.peg.357 [g68] or 6666666.58943.peg.2623 [g69].
- D-gluconate [extracellular] + H+ [extracellular] ⇌ D-gluconate [cytosol] + H+ [cytosol]. D-gluconate transport via proton symport, reversible, encoded by 6666666.58943.peg.4163 [g524].
- D-glucuronate [extracellular] + H+ [extracellular] ⇌ D-glucuronate [cytosol] + H+ [cytosol]. glucuronate transport in via proton symport, encoded by 6666666.58943.peg.1973 [g506] or 6666666.58943.peg.3872 [g507].
- D-glucose [extracellular] + Phosphoenolpyruvate [cytosol] → D-Glucose 6-phosphate [cytosol] + pyruvate [cytosol]. D-glucose transport via PEP:Pyr PTS, encoded by (6666666.58943.peg.1683 [g532] and 6666666.58943.peg.1683 [g532] and (6666666.58943.peg.327 [g67] or 6666666.58943.peg.357 [g68] or 6666666.58943.peg.2623 [g69]) and 6666666.58943.peg.326 [g533]) or ((6666666.58943.peg.3912 [g534] or 6666666.58943.peg.1409 [g535] or 6666666.58943.peg.27 [g536]) and (6666666.58943.peg.3912 [g534] or 6666666.58943.peg.1409 [g535] or 6666666.58943.peg.27 [g536])) or (6666666.58943.peg.1683 [g532] and 6666666.58943.peg.1683 [g532] and 6666666.58943.peg.326 [g533]).
- ATP [cytosol] + L-glutamine [extracellular] + H2O [cytosol] → ADP [cytosol] + L-glutamine [cytosol] + H+ [cytosol] + phosphate [cytosol]. L-glutamine transport via ABC system (EC 3.6.3.21), encoded by 6666666.58943.peg.1986 [g539].
- ATP [cytosol] + L-glutamate(1-) [extracellular] + H2O [cytosol] → ADP [cytosol] + L-glutamate(1-) [cytosol] + H+ [cytosol] + phosphate [cytosol]. L-glutamate transport via ABC system (EC 3.6.3.21), encoded by 6666666.58943.peg.2149 [g207] and (6666666.58943.peg.4031 [g208] or 6666666.58943.peg.1462 [g209] or 6666666.58943.peg.2147 [g210]) and (6666666.58943.peg.2146 [g211] or 6666666.58943.peg.4030 [g212]) and (6666666.58943.peg.4032 [g213] or 6666666.58943.peg.2148 [g214]).
- L-glutamate(1-) [extracellular] + H+ [extracellular] ⇌ L-glutamate(1-) [cytosol] + H+ [cytosol]. L-glutamate transport via proton symport, reversible, encoded by 6666666.58943.peg.3287 [g218].
- ATP [cytosol] + glycine betaine [extracellular] + H2O [cytosol] → ADP [cytosol] + glycine betaine [cytosol] + H+ [cytosol] + phosphate [cytosol]. Glycine betaine transport via ABC system, encoded by 6666666.58943.peg.2529 [g554] or 6666666.58943.peg.3474 [g555] or 6666666.58943.peg.1381 [g556] or 6666666.58943.peg.2528 [g557] or 6666666.58943.peg.3476 [g558] or 6666666.58943.peg.2525 [g559].
- ATP [cytosol] + Glycerol 3-phosphate [extracellular] + H2O [cytosol] → ADP [cytosol] + Glycerol 3-phosphate [cytosol] + H+ [cytosol] + phosphate [cytosol]. sn-Glycerol 3-phosphate transport via ABC system (EC 3.6.3.20), encoded by 6666666.58943.peg.4193 [g560] or 6666666.58943.peg.4194 [g561] or 6666666.58943.peg.4195 [g562] or 6666666.58943.peg.4192 [g563].
- ATP [cytosol] + Gly-Cys [extracellular] + H2O [cytosol] → ADP [cytosol] + Gly-Cys [cytosol] + H+ [cytosol] + phosphate [cytosol]. Gly-Cys ABC transporter, encoded by 6666666.58943.peg.1320 [g144] or 6666666.58943.peg.1284 [g145] or 6666666.58943.peg.1958 [g146] or 6666666.58943.peg.4295 [g147] or 6666666.58943.peg.1152 [g148] or 6666666.58943.peg.1149 [g149] or 6666666.58943.peg.2336 [g150] or 6666666.58943.peg.1153 [g151] or 6666666.58943.peg.1151 [g152] or 6666666.58943.peg.525 [g153].
- ATP [cytosol] + Glycyl-L-tyrosine [extracellular] + H2O [cytosol] → ADP [cytosol] + Glycyl-L-tyrosine [cytosol] + H+ [cytosol] + phosphate [cytosol]. Glycyl-L-tyrosine transport via ABC system, encoded by 6666666.58943.peg.1320 [g144] or 6666666.58943.peg.1284 [g145] or 6666666.58943.peg.1958 [g146] or 6666666.58943.peg.4295 [g147] or 6666666.58943.peg.1152 [g148] or 6666666.58943.peg.1149 [g149] or 6666666.58943.peg.2336 [g150] or 6666666.58943.peg.1153 [g151] or 6666666.58943.peg.1151 [g152] or 6666666.58943.peg.525 [g153].
- Hydrogen [cytosol] ⇌ Hydrogen [extracellular]. hydrogen transport, no gene assigned.
- H+ [extracellular] + Hexadecanoate (n-C16:0) [extracellular] → H+ [cytosol] + Hexadecanoate (n-C16:0) [cytosol]. Hexadecanoate transport via proton symport, encoded by 6666666.58943.peg.383 [g598].
- ATP [cytosol] + H2O [cytosol] + hexanesulfonate [extracellular] → ADP [cytosol] + H+ [cytosol] + hexanesulfonate [cytosol] + phosphate [cytosol]. hexanesulfonate transport via ABC system, encoded by 6666666.58943.peg.1829 [g239] and 6666666.58943.peg.1831 [g240] and 6666666.58943.peg.1832 [g241].
- ATP [cytosol] + H2O [cytosol] + L-histidine [extracellular] → ADP [cytosol] + H+ [cytosol] + L-histidine [cytosol] + phosphate [cytosol]. L-histidine transport via ABC system (EC 3.6.3.21), encoded by 6666666.58943.peg.414 [g613] or 6666666.58943.peg.417 [g614] or 6666666.58943.peg.418 [g615] or 6666666.58943.peg.416 [g616].
- 4-hydroxyphenylacetate [extracellular] + H+ [extracellular] ⇌ 4-hydroxyphenylacetate [cytosol] + H+ [cytosol]. hydroxyphenylacetate transport in via proton symporter, no gene assigned.
- ATP [cytosol] + H2O [cytosol] + L-isoleucine [extracellular] → ADP [cytosol] + H+ [cytosol] + L-isoleucine [cytosol] + phosphate [cytosol]. L-isoleucine transport via ABC system, encoded by 6666666.58943.peg.2534 [g642] or 6666666.58943.peg.4198 [g643] or 6666666.58943.peg.4196 [g644] or 6666666.58943.peg.2536 [g645] or 6666666.58943.peg.2535 [g646] or 6666666.58943.peg.4197 [g647] or 6666666.58943.peg.2533 [g648] or 6666666.58943.peg.4199 [g649].
- H+ [extracellular] + L-isoleucine [extracellular] ⇌ H+ [cytosol] + L-isoleucine [cytosol]. L-isoleucine reversible transport via proton symport, encoded by 6666666.58943.peg.2387 [g650].
- H+ [extracellular] + Inosine [extracellular] ⇌ H+ [cytosol] + Inosine [cytosol]. inosine transport in via proton symport, reversible, encoded by 6666666.58943.peg.345 [g104] or 6666666.58943.peg.3734 [g105] or 6666666.58943.peg.2233 [g106].
- L-cysteate(1-) [extracellular] + ATP [cytosol] + H2O [cytosol] → L-cysteate(1-) [cytosol] + ADP [cytosol] + H+ [cytosol] + phosphate [cytosol]. L-cysteate transport via ABC system, encoded by 6666666.58943.peg.1829 [g239] and 6666666.58943.peg.1831 [g240] and 6666666.58943.peg.1832 [g241].
- ATP [cytosol] + H2O [cytosol] + L-leucine [extracellular] → ADP [cytosol] + H+ [cytosol] + L-leucine [cytosol] + phosphate [cytosol]. L-leucine transport via ABC system, encoded by 6666666.58943.peg.4203 [g674] or 6666666.58943.peg.4200 [g675] or 6666666.58943.peg.2534 [g642] or 6666666.58943.peg.4198 [g643] or 6666666.58943.peg.4196 [g644] or 6666666.58943.peg.2536 [g645] or 6666666.58943.peg.2535 [g646] or 6666666.58943.peg.4197 [g647] or 6666666.58943.peg.2533 [g648] or 6666666.58943.peg.4199 [g649].
- H+ [extracellular] + L-leucine [extracellular] ⇌ H+ [cytosol] + L-leucine [cytosol]. L-leucine reversible transport via proton symport, encoded by 6666666.58943.peg.2387 [g650].
- ATP [cytosol] + H2O [cytosol] + Maltohexaose [extracellular] → ADP [cytosol] + H+ [cytosol] + Maltohexaose [cytosol] + phosphate [cytosol]. maltohexaose transport via ABC system, encoded by 6666666.58943.peg.3355 [g701] or 6666666.58943.peg.3356 [g702] or 6666666.58943.peg.3357 [g703] or 6666666.58943.peg.3358 [g704] or 6666666.58943.peg.3354 [g705] or 6666666.58943.peg.2547 [g706].
- ATP [cytosol] + H2O [cytosol] + maltotriose [extracellular] → ADP [cytosol] + H+ [cytosol] + maltotriose [cytosol] + phosphate [cytosol]. Maltotriose transport via ABC system (EC 3.6.3), encoded by 6666666.58943.peg.3354 [g705] or 6666666.58943.peg.2547 [g706] or (6666666.58943.peg.3357 [g703] and 6666666.58943.peg.3356 [g702] and 6666666.58943.peg.3355 [g701] and 6666666.58943.peg.3358 [g704]).
- ATP [cytosol] + H2O [cytosol] + Maltose [extracellular] → ADP [cytosol] + H+ [cytosol] + Maltose [cytosol] + phosphate [cytosol]. maltose transport via ABC system (EC 3.6.3.19), encoded by 6666666.58943.peg.3355 [g701] or (6666666.58943.peg.3357 [g703] and 6666666.58943.peg.3356 [g702] and 6666666.58943.peg.3358 [g704]) or 6666666.58943.peg.3354 [g705] or 6666666.58943.peg.2547 [g706].
- Maltose [extracellular] + Phosphoenolpyruvate [cytosol] → Maltose 6-phosphate [cytosol] + pyruvate [cytosol]. maltose transport via PEP:Pyr PTS, encoded by 6666666.58943.peg.3354 [g705] or 6666666.58943.peg.2547 [g706] or ((6666666.58943.peg.327 [g67] or 6666666.58943.peg.357 [g68] or 6666666.58943.peg.2623 [g69]) and (6666666.58943.peg.3912 [g534] or 6666666.58943.peg.1409 [g535] or 6666666.58943.peg.27 [g536]) and (6666666.58943.peg.3912 [g534] or 6666666.58943.peg.1409 [g535] or 6666666.58943.peg.27 [g536])).
- D-Mannose [extracellular] + Phosphoenolpyruvate [cytosol] → D-Mannose 6-phosphate [cytosol] + pyruvate [cytosol]. D-mannose transport via PEP:Pyr PTS, encoded by 6666666.58943.peg.1006 [g710] or 6666666.58943.peg.4416 [g711] or ((6666666.58943.peg.4418 [g712] or 6666666.58943.peg.1008 [g713]) and (6666666.58943.peg.327 [g67] or 6666666.58943.peg.357 [g68] or 6666666.58943.peg.2623 [g69]) and (6666666.58943.peg.4417 [g714] or 6666666.58943.peg.1007 [g715]) and (6666666.58943.peg.4419 [g716] or 6666666.58943.peg.4418 [g712] or 6666666.58943.peg.1008 [g713])).
- ATP [cytosol] + H2O [cytosol] + D-Methionine [extracellular] → ADP [cytosol] + H+ [cytosol] + D-Methionine [cytosol] + phosphate [cytosol]. D-methionine transport via ABC system, encoded by (6666666.58943.peg.2727 [g732] or 6666666.58943.peg.1471 [g733] or 6666666.58943.peg.4413 [g734] or 6666666.58943.peg.2266 [g735]) and (6666666.58943.peg.2264 [g736] or 6666666.58943.peg.2726 [g737] or 6666666.58943.peg.1472 [g738]).
- ATP [cytosol] + H2O [cytosol] + L-Methionine Sulfoxide [extracellular] → ADP [cytosol] + H+ [cytosol] + L-Methionine Sulfoxide [cytosol] + phosphate [cytosol]. L-methionine S-oxide transport via ABC system, encoded by (6666666.58943.peg.2727 [g732] or 6666666.58943.peg.1471 [g733] or 6666666.58943.peg.4413 [g734] or 6666666.58943.peg.2266 [g735]) and (6666666.58943.peg.2264 [g736] or 6666666.58943.peg.2726 [g737] or 6666666.58943.peg.1472 [g738]).
- ATP [cytosol] + H2O [cytosol] + L-methionine-R-sulfoxide [extracellular] → ADP [cytosol] + H+ [cytosol] + L-methionine-R-sulfoxide [cytosol] + phosphate [cytosol]. L-methionine R-oxide transport via ABC system, encoded by (6666666.58943.peg.2727 [g732] or 6666666.58943.peg.1471 [g733] or 6666666.58943.peg.4413 [g734] or 6666666.58943.peg.2266 [g735]) and (6666666.58943.peg.2264 [g736] or 6666666.58943.peg.2726 [g737] or 6666666.58943.peg.1472 [g738]).
- ATP [cytosol] + H2O [cytosol] + L-methionine [extracellular] → ADP [cytosol] + H+ [cytosol] + L-methionine [cytosol] + phosphate [cytosol]. L-methionine transport via ABC system, encoded by (6666666.58943.peg.2727 [g732] or 6666666.58943.peg.1471 [g733] or 6666666.58943.peg.4413 [g734] or 6666666.58943.peg.2266 [g735]) and (6666666.58943.peg.2264 [g736] or 6666666.58943.peg.2726 [g737] or 6666666.58943.peg.1472 [g738]).
- D-Mannitol [extracellular] + Phosphoenolpyruvate [cytosol] → D-Mannitol 1-phosphate [cytosol] + pyruvate [cytosol]. mannitol transport via PEP:Pyr PTS, encoded by 6666666.58943.peg.4348 [g746] and (6666666.58943.peg.327 [g67] or 6666666.58943.peg.357 [g68] or 6666666.58943.peg.2623 [g69]) and 6666666.58943.peg.4348 [g746] and 6666666.58943.peg.4348 [g746].
- ATP [cytosol] + H2O [cytosol] + Mn2+ [extracellular] → ADP [cytosol] + H+ [cytosol] + Mn2+ [cytosol] + phosphate [cytosol]. manganese transport via ABC system (EC 3.6.3.35), encoded by (6666666.58943.peg.819 [g749] or 6666666.58943.peg.3532 [g750]) and (6666666.58943.peg.818 [g751] or 6666666.58943.peg.3533 [g752]) and (6666666.58943.peg.3531 [g753] or 6666666.58943.peg.820 [g754]) and (6666666.58943.peg.817 [g755] or 6666666.58943.peg.3534 [g756]).
- H+ [extracellular] + Mn2+ [extracellular] → H+ [cytosol] + Mn2+ [cytosol]. manganese transport in via proton symport, encoded by 6666666.58943.peg.346 [g757].
- ATP [cytosol] + H2O [cytosol] + 3-(n-Morpholino)Propanesulfonic Acid [extracellular] → ADP [cytosol] + H+ [cytosol] + 3-(n-Morpholino)Propanesulfonic Acid [cytosol] + phosphate [cytosol]. MOPS transport via ABC system, encoded by 6666666.58943.peg.1829 [g239] and 6666666.58943.peg.1831 [g240] and 6666666.58943.peg.1832 [g241].
- ATP [cytosol] + H2O [cytosol] + methanesulfonate [extracellular] → ADP [cytosol] + H+ [cytosol] + methanesulfonate [cytosol] + phosphate [cytosol]. methanesulfonate transport via ABC system (periplasm), encoded by 6666666.58943.peg.1829 [g239] and 6666666.58943.peg.1831 [g240] and 6666666.58943.peg.1832 [g241].
- H+ [extracellular] + Nitrate [extracellular] → H+ [cytosol] + Nitrate [cytosol]. nitrate transport in via proton symport, encoded by 6666666.58943.peg.1133 [g791] or 6666666.58943.peg.1301 [g792].
- Nitrite [cytosol] + Nitrate [extracellular] → Nitrite [extracellular] + Nitrate [cytosol]. nitrate transport in via nitrite antiport, no gene assigned.
- H+ [extracellular] + octadecanoate (n-C18:0) [extracellular] → H+ [cytosol] + octadecanoate (n-C18:0) [cytosol]. Octadecanoate transport via proton symport, encoded by 6666666.58943.peg.383 [g598].
- H+ [extracellular] + L-phenylalanine [extracellular] ⇌ H+ [cytosol] + L-phenylalanine [cytosol]. L-phenylalanine reversible transport via proton symport, encoded by 6666666.58943.peg.2234 [g863] and 6666666.58943.peg.2816 [g864].
- ATP [cytosol] + H2O [cytosol] + phosphate [extracellular] → ADP [cytosol] + H+ [cytosol] + 2 phosphate [cytosol]. phosphate transport via ABC system (EC 3.6.3.27), encoded by (6666666.58943.peg.1461 [g866] or 6666666.58943.peg.55 [g867]) and 6666666.58943.peg.57 [g868] and 6666666.58943.peg.56 [g869] and 6666666.58943.peg.58 [g870].
- propionate [cytosol] → propionate [extracellular]. propionate transporter, irreversible, no gene assigned.
- ATP [cytosol] + H2O [cytosol] + L-proline [extracellular] → ADP [cytosol] + H+ [cytosol] + phosphate [cytosol] + L-proline [cytosol]. L-proline transport via ABC system, encoded by 6666666.58943.peg.2529 [g554] or 6666666.58943.peg.3474 [g555] or 6666666.58943.peg.1381 [g556] or 6666666.58943.peg.3476 [g558] or 6666666.58943.peg.2525 [g559].
- ATP [cytosol] + H2O [cytosol] + Putrescine [extracellular] → ADP [cytosol] + H+ [cytosol] + phosphate [cytosol] + Putrescine [cytosol]. Putrescine-ABC transport (EC 3.6.3.31), encoded by 6666666.58943.peg.1934 [g915] and 6666666.58943.peg.1658 [g916] and 6666666.58943.peg.1933 [g917] and 6666666.58943.peg.1660 [g918] and 6666666.58943.peg.1659 [g919] and 6666666.58943.peg.1661 [g920] and 6666666.58943.peg.1932 [g921].
- ATP [cytosol] + H2O [cytosol] + D-ribose [extracellular] → ADP [cytosol] + H+ [cytosol] + phosphate [cytosol] + D-ribose [cytosol]. D-ribose transport via ABC system (EC 3.6.3.17), encoded by (6666666.58943.peg.3277 [g379] or 6666666.58943.peg.81 [g380]) and (6666666.58943.peg.3433 [g381] or 6666666.58943.peg.3275 [g382] or 6666666.58943.peg.79 [g383]) and (6666666.58943.peg.4324 [g384] or 6666666.58943.peg.80 [g385] or 6666666.58943.peg.3432 [g386] or 6666666.58943.peg.3276 [g387]) and 6666666.58943.peg.78 [g388].
- Phosphoenolpyruvate [cytosol] + Salicin [extracellular] → pyruvate [cytosol] + Salicin 6-phosphate [cytosol]. salicin transport via PEP:Pyr PTS, encoded by 6666666.58943.peg.327 [g67] or 6666666.58943.peg.357 [g68] or 6666666.58943.peg.2623 [g69].
- H+ [extracellular] + L-serine [extracellular] ⇌ H+ [cytosol] + L-serine [cytosol]. L-serine reversible transport via proton symport, encoded by 6666666.58943.peg.3130 [g319] or 6666666.58943.peg.4289 [g968] or 6666666.58943.peg.3888 [g969] or 6666666.58943.peg.3635 [g970] or 6666666.58943.peg.3586 [g971].
- H+ [extracellular] + sulfate [extracellular] ⇌ H+ [cytosol] + sulfate [cytosol]. sulfate transport in via proton symport, no gene assigned.
- ATP [cytosol] + H2O [cytosol] + Spermidine [extracellular] → ADP [cytosol] + H+ [cytosol] + phosphate [cytosol] + Spermidine [cytosol]. spermidine transport via ABC system (EC 3.6.3.31), encoded by 6666666.58943.peg.1934 [g915] and 6666666.58943.peg.1658 [g916] and 6666666.58943.peg.1933 [g917] and 6666666.58943.peg.1660 [g918] and 6666666.58943.peg.1659 [g919] and 6666666.58943.peg.1661 [g920] and 6666666.58943.peg.1932 [g921].
- Phosphoenolpyruvate [cytosol] + Sucrose [extracellular] → pyruvate [cytosol] + Sucrose 6-phosphate [cytosol]. sucrose transport via PEP:Pyr PTS (EC 2.7.1.69), encoded by (6666666.58943.peg.327 [g67] or 6666666.58943.peg.357 [g68] or 6666666.58943.peg.2623 [g69]) and (6666666.58943.peg.2546 [g994] or 6666666.58943.peg.311 [g995]) and (6666666.58943.peg.2546 [g994] or 6666666.58943.peg.311 [g995]).
- ATP [cytosol] + H2O [cytosol] + Taurine [extracellular] → ADP [cytosol] + H+ [cytosol] + phosphate [cytosol] + Taurine [cytosol]. taurine transport via ABC system (EC 3.6.3.36), encoded by 6666666.58943.peg.1792 [g1004] or 6666666.58943.peg.2423 [g1005] or 6666666.58943.peg.2422 [g1006] or 6666666.58943.peg.1793 [g1007] or 6666666.58943.peg.1791 [g809] or 6666666.58943.peg.2424 [g1008] or (6666666.58943.peg.1829 [g239] and 6666666.58943.peg.1831 [g240] and 6666666.58943.peg.1832 [g241]).
- ATP [cytosol] + H2O [cytosol] + Thiamin [extracellular] → ADP [cytosol] + H+ [cytosol] + phosphate [cytosol] + Thiamin [cytosol]. thiamine transport via ABC system, encoded by 6666666.58943.peg.2860 [g1019] and 6666666.58943.peg.2862 [g1020] and 6666666.58943.peg.2861 [g1021].
- H+ [extracellular] + L-threonine [extracellular] ⇌ H+ [cytosol] + L-threonine [cytosol]. L-threonine reversible transport via proton symport, encoded by 6666666.58943.peg.3893 [g1027].
- Phosphoenolpyruvate [cytosol] + Trehalose [extracellular] → pyruvate [cytosol] + alpha,alpha-Trehalose 6-phosphate [cytosol]. trehalose transport via PEP:Pyr PTS (EC 2.7.1.69), encoded by 6666666.58943.peg.3080 [g1053] and (6666666.58943.peg.327 [g67] or 6666666.58943.peg.357 [g68] or 6666666.58943.peg.2623 [g69]) and 6666666.58943.peg.3080 [g1053].
- H+ [extracellular] + L-tryptophan [extracellular] ⇌ H+ [cytosol] + L-tryptophan [cytosol]. L-tryptophan reversible transport via proton symport, encoded by 6666666.58943.peg.2816 [g864] or 6666666.58943.peg.2455 [g1058] or 6666666.58943.peg.3928 [g1059] or 6666666.58943.peg.2999 [g1060].
- ATP [cytosol] + H2O [cytosol] + thiosulfate(2-) [extracellular] → ADP [cytosol] + H+ [cytosol] + phosphate [cytosol] + thiosulfate(2-) [cytosol]. thiosulfate transport via ABC system (EC 3.6.3.25), encoded by 6666666.58943.peg.317 [g1062] or 6666666.58943.peg.320 [g1063].
- H+ [extracellular] + tetradecanoate (n-C14:0) [extracellular] → H+ [cytosol] + tetradecanoate (n-C14:0) [cytosol]. Tetradecanoate transport via proton symport, encoded by 6666666.58943.peg.383 [g598].
- H+ [extracellular] + L-tyrosine [extracellular] ⇌ H+ [cytosol] + L-tyrosine [cytosol]. L-tyrosine reversible transport via proton symport, encoded by 6666666.58943.peg.2816 [g864] or 6666666.58943.peg.905 [g1064].
- H+ [extracellular] + uracil [extracellular] → H+ [cytosol] + uracil [cytosol]. uracil transport in via proton symport, encoded by 6666666.58943.peg.253 [g1086].
- ATP [cytosol] + H2O [cytosol] + L-valine [extracellular] → ADP [cytosol] + H+ [cytosol] + phosphate [cytosol] + L-valine [cytosol]. L-valine transport via ABC system, encoded by 6666666.58943.peg.2534 [g642] or 6666666.58943.peg.4198 [g643] or 6666666.58943.peg.4196 [g644] or 6666666.58943.peg.2536 [g645] or 6666666.58943.peg.2533 [g648] or 6666666.58943.peg.4199 [g649] or 6666666.58943.peg.2535 [g646] or 6666666.58943.peg.4197 [g647].
- H+ [extracellular] + L-valine [extracellular] ⇌ H+ [cytosol] + L-valine [cytosol]. L-valine reversible transport via proton symport, encoded by 6666666.58943.peg.2387 [g650].
- H+ [extracellular] + Xanthine [extracellular] → H+ [cytosol] + Xanthine [cytosol]. xanthine transport in via proton symport, encoded by 6666666.58943.peg.4400 [g1096].
- ATP [cytosol] + H2O [cytosol] + aldehydo-D-xylose [extracellular] → ADP [cytosol] + H+ [cytosol] + phosphate [cytosol] + aldehydo-D-xylose [cytosol]. D-xylose transport via ABC system, encoded by 6666666.58943.peg.4323 [g1101] and 6666666.58943.peg.4322 [g1102].
- ATP [cytosol] + H2O [cytosol] + Zinc [extracellular] → ADP [cytosol] + H+ [cytosol] + phosphate [cytosol] + Zinc [cytosol]. zinc transport via ABC system (EC 3.6.3.5), encoded by (6666666.58943.peg.960 [g1111] or 6666666.58943.peg.3496 [g1112] or 6666666.58943.peg.830 [g1113]) and (6666666.58943.peg.961 [g1114] or 6666666.58943.peg.828 [g1115]) and (6666666.58943.peg.829 [g1116] or 6666666.58943.peg.3495 [g1117] or 6666666.58943.peg.959 [g1118]).
- ATP [cytosol] + Cu2+ [extracellular] + H2O [cytosol] → ADP [cytosol] + Cu2+ [cytosol] + H+ [cytosol] + phosphate [cytosol]. Copper transport via ABC system (EC 3.6.3.4), encoded by 6666666.58943.peg.2289 [g253] or 6666666.58943.peg.4213 [g254].
- ATP [cytosol] + Cu2+ [cytosol] + H2O [cytosol] → ADP [cytosol] + Cu2+ [extracellular] + H+ [cytosol] + phosphate [cytosol]. Copper export via ATPase (EC 3.6.3, 3.6.3.4), encoded by 6666666.58943.peg.2289 [g253] or 6666666.58943.peg.4213 [g254].
- ATP [cytosol] + H2O [cytosol] + magnesium [extracellular] → ADP [cytosol] + H+ [cytosol] + magnesium [cytosol] + phosphate [cytosol]. magnesium transport via ABC system (EC 3.6.3.2), no gene assigned.
- magnesium [cytosol] ⇌ magnesium [extracellular]. magnesium transport in/out via permease (no H+), encoded by 6666666.58943.peg.133 [g278].